One subsystem of GCA_000297775.1 (dienerlab/2026_strain_course), a genome-scale metabolic model of an organism or community that the file does not name: 8 reactions and 4 genes.

- ATP + CoA + 4-Coumarate -> PPi + H+ + AMP + 4-Coumaroyl-CoA in the cytosol. 4-Coumarate:CoA ligase (AMP-forming) (EC 6.2.1.12), encoded by JH815518_1_38.
- ATP + CoA + Caffeate -> PPi + H+ + AMP + Caffeoyl-CoA in the cytosol. Caffeate:CoA ligase (AMP-forming) (EC 6.2.1.12), encoded by JH815518_1_38.
- ATP + CoA + Ferulate -> PPi + H+ + AMP + Feruloyl-CoA in the cytosol. Ferulate:CoA ligase (AMP-forming) (EC 6.2.1.34), encoded by JH815514_1_47 or JH815518_1_38.
- ATP + CoA + Sinapate -> PPi + H+ + AMP + Sinapoyl-CoA in the cytosol. Sinapate:CoA ligase (AMP-forming) (EC 6.2.1.12), encoded by JH815518_1_38.
- ATP + CoA + (E)-Cinnamate -> PPi + H+ + AMP + Cinnamoyl-CoA in the cytosol. trans-Cinnamate:CoA ligase (AMP-forming) (EC 6.2.1.12), encoded by JH815518_1_38.
- H2O + NAD + Vanillin -> 2 H+ + NADH + Vanillate in the cytosol. vanillin:NAD oxidoreductase (EC 1.2.1.67), encoded by JH815515_1_68 or JH815516_1_188.
- ATP + CoA + 5-Hydroxyferulate -> PPi + AMP + 5-Hydroxyferuloyl-CoA in the cytosol. 4-coumarate:CoA ligase (AMP-forming) (EC 6.2.1.12), encoded by JH815518_1_38.
- H2O + NAD + Protocatechualdehyde <-> H+ + NADH + Protocatechuate in the cytosol. Vanillin: NAD oxidoreductase (34dhbald) (EC 1.2.1.67), encoded by JH815515_1_68 or JH815516_1_188.

Genes: JH815518_1_38, JH815514_1_47, JH815515_1_68, JH815516_1_188

Subsystem: trans-caffeate degradation (aerobic)